One subsystem of IAI1 (AuReMe/MeneVal), a genome-scale metabolic model of an organism or community that the file does not name: 5 reactions and 7 genes.

reaction | equation | compartment | EC | gene rule | PMID
3-phenylpropionate dioxygenase | 3-phenylpropanoate + NADH + dioxygen + H+ -> NAD+ + 3-(5,6-dihydroxycyclohexa-1,3-dien-1-yl)propanoate | cytosol | - | (ECIAI1_2590) or (ECIAI1_2592) or (ECIAI1_2591) | -
2,3-dihydroxy-2,3-dihydrophenylpropionate dehydrogenase | 3-(5,6-dihydroxycyclohexa-1,3-dien-1-yl)propanoate + NAD+ -> H+ + 3-(2,3-dihydroxyphenyl)propanoate + NADH | cytosol | - | ECIAI1_2593 | -
2,3-dihydroxyphenylpropionate 1,2-dioxygenase | 3-(2,3-dihydroxyphenyl)propanoate + dioxygen -> (2Z,4E)-2-hydroxy-6-oxonona-2,4-diene-1,9-dioate + H+ | cytosol | - | ECIAI1_0349 | -
2-hydroxy-6-ketonona-2,4-dienedioic acid hydrolase | H2O + (2Z,4E)-2-hydroxy-6-oxonona-2,4-diene-1,9-dioate -> succinate + H+ + (2Z)-2-hydroxypenta-2,4-dienoate | cytosol | - | ECIAI1_0350 | -
3-(3-hydroxyphenyl)propionate hydroxylase | H+ + 3-(3-hydroxyphenyl)propanoate + NADH + dioxygen -> 3-(2,3-dihydroxyphenyl)propanoate + H2O + NAD+ | cytosol | - | ECIAI1_0348 | -

Subsystem: 3-phenylpropanoate and 3-(3-hydroxyphenyl)propanoate degradation to 2-hydroxypentadienoate